# Tyrosine metabolism - Rhizobium sp. Pop5
KEGG pathway rhip00350
Organism: Rhizobium sp. Pop5 (Prokaryotes > Bacteria > Alphaproteobacteria > Rhizobium)
Projected from a reference pathway through KEGG orthologs, so not all of it need apply to this organism.
Only part of this genome's gene assignments is listed here.
Class: Metabolism > Amino acid metabolism

[Reactions]
* Homogentisate => 4-Maleylacetoacetate. Homogentisate + Oxygen <=> 4-Maleylacetoacetate (R02519, EC 1.13.11.5). Catalysed by homogentisate 1,2-dioxygenase: hmgA (NE852_08805).
* 4-Maleylacetoacetate <=> 4-Fumarylacetoacetate (R03181, EC 5.2.1.2). Catalysed by maleylacetoacetate isomerase: maiA (NE852_08815), maiA (NE852_11765).
* 2-Hydroxy-5-carboxymethylmuconate semialdehyde <=> 5-Carboxymethyl-2-hydroxymuconate. 2-Hydroxy-5-carboxymethylmuconate semialdehyde + NAD+ + H2O <=> 5-Carboxymethyl-2-hydroxymuconate + NADH + H+ (R04418, EC 1.2.1.60). Catalysed by 5-carboxymethyl-2-hydroxymuconic-semialdehyde dehydrogenase: hpaE (NE852_30770).
* 2-Hydroxyhepta-2,4-dienedioate => 2,4-Dihydroxyhept-2-enedioate. 2-Hydroxyhepta-2,4-dienedioate + H2O <=> 2,4-Dihydroxyhept-2-enedioate (R06897, EC 4.2.1.-). Catalysed by 2-oxo-hept-3-ene-1,7-dioate hydratase: hpaH (NE852_13655), hpaH (NE852_30790).
* 2-Oxohept-3-enedioate => 2,4-Dihydroxyhept-2-enedioate. 2-Oxohept-3-enedioate + H2O <=> 2,4-Dihydroxyhept-2-enedioate (R04132, EC 4.2.1.-). Catalysed by 2-oxo-hept-3-ene-1,7-dioate hydratase: hpaH.
